KBase model GCF_000317695.1: Glutathione metabolism
Organism: Anabaena cylindrica PCC 7122
4 reactions and 7 genes.
The model file names no subsystems; reactions are grouped by the subsystem or pathway that their identifiers have in BiGG, VMH, KEGG or MetaCyc, so a group may be only a fragment of its pathway.

1. gamma-L-Glutamyl-L-cysteine:glycine ligase (ADP-forming), EC 6.3.2.3
   ATP + Glycine + gamma-Glutamylcysteine => ADP + Phosphate + GSH + H+  (cytosol)
   Genes: ANACY_RS00580

2. glutathione gamma-glutamylaminopeptidase, EC 2.3.2.2, 3.4.19.13
   H2O + GSH <=> L-Glutamate + Cys-Gly  (cytosol)
   Genes: ANACY_RS15365

3. L-cysteinylglycine dipeptidase, EC 3.4.11.1, 3.4.11.2, 3.4.11.23
   H2O + Cys-Gly <=> Glycine + L-Cysteine  (cytosol)
   Genes: (ANACY_RS03100 and ANACY_RS10165) or ANACY_RS25510 or ANACY_RS27240 or ANACY_RS27240

4. glutathione:NADP+ oxidoreductase, EC 1.6.4.2, 1.8.1.7
   NADP + 2 GSH <=> NADPH + H+ + Oxidized glutathione  (cytosol)
   Genes: ANACY_RS26200

Genes: ANACY_RS00580, ANACY_RS03100, ANACY_RS10165, ANACY_RS25510, ANACY_RS27240, ANACY_RS15365, ANACY_RS26200